# Glycolysis / Gluconeogenesis - Serratia sp. Tan611
KEGG pathway sert00010
Organism: Serratia sp. Tan611 (Prokaryotes > Bacteria > Enterobacteria > Serratia)
Genes are placed on KEGG's reference pathway by orthology. The organism may not use every step.
Only part of this genome's gene assignments is listed here.
Class: Metabolism > Carbohydrate metabolism

Glycolysis is the process of converting glucose into pyruvate and generating small amounts of ATP (energy) and NADH (reducing power). It is a central pathway that produces important precursor metabolites: six-carbon compounds of glucose-6P and fructose-6P and three-carbon compounds of glycerone-P, glyceraldehyde-3P, glycerate-3P, phosphoenolpyruvate, and pyruvate. Acetyl-CoA, another important precursor metabolite, is produced by oxidative decarboxylation of pyruvate. When the enzyme genes of this pathway are examined in completely sequenced genomes, the reaction steps of three-carbon compounds from glycerone-P to pyruvate form a conserved core module, which is found in almost all organisms and which sometimes contains operon structures in bacterial genomes. Gluconeogenesis is a synthesis pathway of glucose from noncarbohydrate precursors. It is essentially a reversal of glycolysis with minor variations of alternative paths.

Glycolysis (Embden-Meyerhof pathway), glucose => pyruvate (module M00001, complete in this genome):
1. alpha-D-Glucose => alpha-D-Glucose 6-phosphate. ATP + alpha-D-Glucose <=> ADP + alpha-D-Glucose 6-phosphate (R01786, EC 2.7.1.2). Catalysed by glucokinase: glk (TAN611_3393).
2. alpha-D-Glucose 6-phosphate <=> D-Fructose 6-phosphate (R13199, EC 5.3.1.9). Catalysed by glucose-6-phosphate isomerase: pgi (TAN611_4406).
3. D-Fructose 6-phosphate => D-Fructose 1,6-bisphosphate. ATP + D-Fructose 6-phosphate <=> ADP + D-Fructose 1,6-bisphosphate (R00756, EC 2.7.1.11). Catalysed by 6-phosphofructokinase 1: TAN611_2558.
4. D-Fructose 1,6-bisphosphate <=> Glycerone phosphate + D-Glyceraldehyde 3-phosphate (R01068, EC 4.1.2.13). Catalysed by fructose-bisphosphate aldolase, class II: fbaA (TAN611_2561), fbaA (TAN611_3898); fructose-bisphosphate aldolase, class I: fbaB (TAN611_3529).
5. Glycerone phosphate <=> D-Glyceraldehyde 3-phosphate. D-Glyceraldehyde 3-phosphate <=> Glycerone phosphate (R01015, EC 5.3.1.1). Catalysed by triosephosphate isomerase (TIM): tpiA (TAN611_4676).
6. D-Glyceraldehyde 3-phosphate <=> 3-Phospho-D-glyceroyl phosphate. D-Glyceraldehyde 3-phosphate + Orthophosphate + NAD+ <=> 3-Phospho-D-glyceroyl phosphate + NADH + H+ (R01061, EC 1.2.1.12). Catalysed by glyceraldehyde 3-phosphate dehydrogenase (phosphorylating): gap (TAN611_2477), gapA (TAN611_2659).
7. 3-Phospho-D-glyceroyl phosphate <=> 3-Phospho-D-glycerate. ATP + 3-Phospho-D-glycerate <=> ADP + 3-Phospho-D-glyceroyl phosphate (R01512, EC 2.7.2.3). Catalysed by phosphoglycerate kinase: pgk (TAN611_3899).
8. 3-Phospho-D-glycerate <=> 2-Phospho-D-glycerate. 2-Phospho-D-glycerate <=> 3-Phospho-D-glycerate (R01518, EC 5.4.2.11, 5.4.2.12). Catalysed by 2,3-bisphosphoglycerate-dependent phosphoglycerate mutase: gpmA (TAN611_1272); 2,3-bisphosphoglycerate-independent phosphoglycerate mutase: gpmI (TAN611_4690); 2,3-bisphosphoglycerate-dependent phosphoglycerate mutase: ytjC (TAN611_0695).
9. 2-Phospho-D-glycerate <=> Phosphoenolpyruvate. 2-Phospho-D-glycerate <=> Phosphoenolpyruvate + H2O (R00658, EC 4.2.1.11). Catalysed by enolase 1/2/3: eno (TAN611_0821).
10. Phosphoenolpyruvate => Pyruvate. ATP + Pyruvate <=> ADP + Phosphoenolpyruvate (R00200, EC 2.7.1.40). Catalysed by pyruvate kinase: pykF (TAN611_2198), pykA (TAN611_2698).

Gluconeogenesis, oxaloacetate => fructose-6P (module M00003, complete in this genome):
1. Oxaloacetate => Phosphoenolpyruvate. ATP + Oxaloacetate <=> ADP + Phosphoenolpyruvate + CO2 (R00341, EC 4.1.1.49). Catalysed by phosphoenolpyruvate carboxykinase (ATP): pck (TAN611_2086), pck (TAN611_4544).
2. Phosphoenolpyruvate <=> 2-Phospho-D-glycerate. Reaction R00658 (eno), as in step 9 of module M00001.
3. 2-Phospho-D-glycerate <=> 3-Phospho-D-glycerate. Reaction R01518 (gpmA, gpmI, ytjC), as in step 8 of module M00001.
4. 3-Phospho-D-glycerate <=> 3-Phospho-D-glyceroyl phosphate. Reaction R01512 (pgk), as in step 7 of module M00001.
5. 3-Phospho-D-glyceroyl phosphate <=> D-Glyceraldehyde 3-phosphate. Reaction R01061 (gap, gapA), as in step 6 of module M00001.
6. D-Glyceraldehyde 3-phosphate <=> Glycerone phosphate. Reaction R01015 (tpiA), as in step 5 of module M00001.
7. Glycerone phosphate + D-Glyceraldehyde 3-phosphate <=> D-Fructose 1,6-bisphosphate. Reaction R01068 (fbaA, fbaB), as in step 4 of module M00001.
8. D-Fructose 1,6-bisphosphate => D-Fructose 6-phosphate. D-Fructose 1,6-bisphosphate + H2O <=> D-Fructose 6-phosphate + Orthophosphate (R00762, EC 3.1.3.11). Catalysed by fructose-1,6-bisphosphatase II: glpX (TAN611_4671); fructose-1,6-bisphosphatase I: fbp (TAN611_0436).

Pyruvate oxidation, pyruvate => acetyl-CoA (module M00307, complete in this genome):
1. Pyruvate + Thiamin diphosphate => 2-(alpha-Hydroxyethyl)thiamine diphosphate. Pyruvate + Thiamin diphosphate <=> 2-(alpha-Hydroxyethyl)thiamine diphosphate + CO2 (R00014, EC 1.2.4.1). Catalysed by pyruvate dehydrogenase E1 component: aceE (TAN611_3979).
2. 2-(alpha-Hydroxyethyl)thiamine diphosphate + Enzyme N6-(lipoyl)lysine <=> [Dihydrolipoyllysine-residue acetyltransferase] S-acetyldihydrolipoyllysine + Thiamin diphosphate (R03270, EC 1.2.4.1). Catalysed by pyruvate dehydrogenase E1 component: aceE.
3. [Dihydrolipoyllysine-residue acetyltransferase] S-acetyldihydrolipoyllysine <=> Acetyl-CoA + Enzyme N6-(dihydrolipoyl)lysine. Acetyl-CoA + Enzyme N6-(dihydrolipoyl)lysine <=> CoA + [Dihydrolipoyllysine-residue acetyltransferase] S-acetyldihydrolipoyllysine (R02569, EC 2.3.1.12). Catalysed by pyruvate dehydrogenase E2 component (dihydrolipoyllysine-residue acetyltransferase): aceF (TAN611_3978).
* Alternative to steps 1-3: Pyruvate => Acetyl-CoA. Pyruvate + CoA + NAD+ <=> Acetyl-CoA + CO2 + NADH + H+ (R00209, EC 1.2.1.104). Catalysed by pyruvate dehydrogenase E1 component: aceE; dihydrolipoyl dehydrogenase: lpd (TAN611_3977); pyruvate dehydrogenase E2 component (dihydrolipoyllysine-residue acetyltransferase): aceF. Alternatively: 2 Reduced ferredoxin + Acetyl-CoA + CO2 + 2 H+ <=> 2 Oxidized ferredoxin + Pyruvate + CoA (R01196, EC 1.2.7.1). Catalysed by pyruvate-ferredoxin/flavodoxin oxidoreductase: ydbK (TAN611_2293). Alternatively: Pyruvate + CoA + Oxidized flavodoxin <=> Acetyl-CoA + CO2 + Reduced flavodoxin (R10866, EC 1.2.8.1). Catalysed by pyruvate-ferredoxin/flavodoxin oxidoreductase: ydbK.
4. Enzyme N6-(dihydrolipoyl)lysine <=> Enzyme N6-(lipoyl)lysine. Enzyme N6-(dihydrolipoyl)lysine + NAD+ <=> Enzyme N6-(lipoyl)lysine + NADH + H+ (R07618, EC 1.8.1.4). Catalysed by dihydrolipoyl dehydrogenase: lpd.

Further reactions:
* alpha-D-Glucose <=> beta-D-Glucose (R01602, EC 5.1.3.3). Catalysed by aldose 1-epimerase: galM (TAN611_1274).
* beta-D-Glucose => beta-D-Glucose 6-phosphate. ATP + beta-D-Glucose <=> ADP + beta-D-Glucose 6-phosphate (R01600, EC 2.7.1.2). Catalysed by glucokinase: glk.
* alpha-D-Glucose 6-phosphate <=> beta-D-Glucose 6-phosphate (R02739, EC 5.1.3.15, 5.3.1.9). Catalysed by glucose-6-phosphate 1-epimerase: yeaD (TAN611_2660); glucose-6-phosphate isomerase: pgi.
* alpha-D-Glucose 6-phosphate <=> beta-D-Fructose 6-phosphate (R02740, EC 5.3.1.9). Catalysed by glucose-6-phosphate isomerase: pgi.
* Acetate => Acetyl-CoA. ATP + Acetate + CoA <=> AMP + Diphosphate + Acetyl-CoA (R00235, EC 6.2.1.1). Catalysed by acetyl-CoA synthetase: acs (TAN611_0276).
* Acetaldehyde <=> Acetate. Acetaldehyde + NAD+ + H2O <=> Acetate + NADH + H+ (R00710, EC 1.2.1.3). Catalysed by alcohol / (R,R)-butanediol / aldehyde dehydrogenase: adh (TAN611_1793).
* Ethanol <=> Acetaldehyde. Ethanol + NADP+ <=> Acetaldehyde + NADPH + H+ (R00746, EC 1.1.1.2). Catalysed by alcohol dehydrogenase (NADP+): yahK (TAN611_2437), yahK (TAN611_4371).
* Ethanol <=> Acetaldehyde. Ethanol + NAD+ <=> Acetaldehyde + NADH + H+ (R00754, EC 1.1.1.1). Catalysed by S-(hydroxymethyl)glutathione dehydrogenase / alcohol dehydrogenase: frmA (TAN611_1585); acetaldehyde dehydrogenase / alcohol dehydrogenase: adhE (TAN611_0032), adhE (TAN611_2632); alcohol dehydrogenase, propanol-preferring: adhP (TAN611_4405); alcohol / (R,R)-butanediol / aldehyde dehydrogenase: adh.
* D-Glucose 1-phosphate => alpha-D-Glucose. D-Glucose 1-phosphate + H2O <=> alpha-D-Glucose + Orthophosphate (R00947, EC 3.1.3.10). Catalysed by glucose-1-phosphatase: agp (TAN611_3127); glucose-1-phosphatase: yihX (TAN611_4757).
* D-Glucose 1-phosphate <=> alpha-D-Glucose 6-phosphate (R00959, EC 5.4.2.2). Catalysed by phosphoglucomutase: pgm (TAN611_1223).
* D-Glucose => alpha-D-Glucose 6-phosphate. Protein N(pi)-phospho-L-histidine + D-Glucose <=> Protein histidine + alpha-D-Glucose 6-phosphate (R02738, EC 2.7.1.199). Catalysed by sugar PTS system EIIA component: crr (TAN611_3433); glucose PTS system EIICB or EIICBA component: ptsG (TAN611_1994); maltose/glucose PTS system EIICB component: malX (TAN611_2553); glucose PTS system EIICBA or EIICB component: ptsG (TAN611_1158).
* Salicin => Salicin 6-phosphate. Protein N(pi)-phospho-L-histidine + Salicin <=> Protein histidine + Salicin 6-phosphate (R04394, EC 2.7.1.-). Catalysed by sugar PTS system EIIA component: crr.
* Salicin 6-phosphate => beta-D-Glucose 6-phosphate. Salicin 6-phosphate + H2O <=> Salicyl alcohol + beta-D-Glucose 6-phosphate (R05134, EC 3.2.1.86). Catalysed by 6-phospho-beta-glucosidase: chbF (TAN611_4515); 6-phospho-beta-glucosidase: bglB (TAN611_0576), bglA (TAN611_3116), gmuD (TAN611_3120), gmuD (TAN611_3792).
* Arbutin => Arbutin 6-phosphate. Protein N(pi)-phospho-L-histidine + Arbutin <=> Protein histidine + Arbutin 6-phosphate (R05132, EC 2.7.1.-). Catalysed by sugar PTS system EIIA component: crr.
* Arbutin 6-phosphate => beta-D-Glucose 6-phosphate. Arbutin 6-phosphate + H2O <=> Hydroquinone + beta-D-Glucose 6-phosphate (R05133, EC 3.2.1.86). Catalysed by 6-phospho-beta-glucosidase: chbF; 6-phospho-beta-glucosidase: bglB, bglA, gmuD.
* Ethanol => Acetaldehyde. Ethanol + Ubiquinone <=> Acetaldehyde + Ubiquinol (R09479, EC 1.1.5.5). Catalysed by alcohol dehydrogenase (quinone), cytochrome c subunit: adhB (TAN611_2752).

Modules complete in this genome:
* Glycolysis, core module involving three-carbon compounds (M00002)
* Gluconeogenesis, oxaloacetate => fructose-6P (M00003)
* Glycolysis (Embden-Meyerhof pathway), glucose => pyruvate (M00001)
* Pyruvate oxidation, pyruvate => acetyl-CoA (M00307)
